Cardiolipin Biosynthesis CL(18:1(9Z)/20:4(5Z,8Z,11Z,14Z)/20:4(5Z,8Z,11Z,14Z)/18:1(11Z)) (SMP0094611, PW095632)

Organism: Rattus norvegicus
Category: Metabolic

Summary:
Cardiolipin (CL) is an important component of the inner mitochondrial membrane where it constitutes about 20% of the total lipid composition. It is essential for the optimal function of numerous enzymes that are involved in mitochondrial energy metabolism (Wikipedia). Cardiolipin biosynthesis occurs mainly in the mitochondria, but there also exists an alternative synthesis route for CDP-diacylglycerol that takes place in the endoplasmic reticulum. This second route may supplement this pathway. All membrane-localized enzymes are coloured dark green in the image. First, dihydroxyacetone phosphate (or glycerone phosphate) from glycolysis is used by the cytosolic enzyme glycerol-3-phosphate dehydrogenase [NAD(+)] to synthesize sn-glycerol 3-phosphate. Second, the mitochondrial outer membrane enzyme glycerol-3-phosphate acyltransferase esterifies an acyl-group to the sn-1 position of sn-glycerol 3-phosphate to form 1-acyl-sn-glycerol 3-phosphate (lysophosphatidic acid or LPA). Third, the enzyme 1-acyl-sn-glycerol-3-phosphate acyltransferase converts LPA into phosphatidic acid (PA or 1,2-diacyl-sn-glycerol 3-phosphate) by esterifying an acyl-group to the sn-2 position of the glycerol backbone. PA is then transferred to the inner mitochondrial membrane to continue cardiolipin synthesis. Fourth, magnesium-dependent phosphatidate cytidylyltransferase catalyzes the conversion of PA into CDP-diacylglycerol. Fifth, CDP-diacylglycerol--glycerol-3-phosphate 3-phosphatidyltransferase synthesizes phosphatidylglycerophosphate (PGP). Sixth, phosphatidylglycerophosphatase and protein-tyrosine phosphatase dephosphorylates PGP to form phosphatidylglycerol (PG). Last, cardiolipin synthase catalyzes the synthesis of cardiolipin by transferring a phosphatidyl group from a second CDP-diacylglycerol to PG. It requires a divalent metal cation cofactor.

Proteins:
Phosphatidate cytidylyltransferase (Cds2, G3V8W2); Phosphatidylglycerophosphatase and protein-tyrosine phosphatase 1 (Ptpmt1, G3V7B6); CDP-diacylglycerol--glycerol-3-phosphate 3-phosphatidyltransferase (Pgs1, D4A5W8); Cardiolipin synthase (CMP-forming) (Crls1, Q5U2V5); Glycerol-3-phosphate dehydrogenase [NAD(+)] (Gpd1l, D3ZAP9); Glycerol-3-phosphate acyltransferase 2, mitochondrial (Gpat2, D3ZI76); 1-acylglycerol-3-phosphate O-acyltransferase 1

Metabolites:
Arachidonyl-CoA; CDP-DG(18:1(9Z)/20:4(5Z,8Z,11Z,14Z)); CDP-DG(20:4(5Z,8Z,11Z,14Z)/18:1(11Z)); CL(18:1(9Z)/20:4(5Z,8Z,11Z,14Z)/20:4(5Z,8Z,11Z,14Z)/18:1(11Z)); Coenzyme A; Cytidine monophosphate; Cytidine triphosphate; Dihydroxyacetone phosphate; Glycerol 3-phosphate; Hydrogen Ion; LPA(18:1(9Z)/0:0); NAD; NADH; Oleoyl-CoA; PA(18:1(9Z)/20:4(5Z,8Z,11Z,14Z)); PG(18:1(9Z)/20:4(5Z,8Z,11Z,14Z)); PGP(18:1(9Z)/20:4(5Z,8Z,11Z,14Z)); Phosphate; Pyrophosphate; Water

Reactions and transport:
1. NADH + Dihydroxyacetone phosphate + Hydrogen Ion => NAD + Glycerol 3-phosphate; enzyme: Glycerol-3-phosphate dehydrogenase [NAD(+)], cytoplasmic (Gpd1l)
2. Oleoyl-CoA + Glycerol 3-phosphate => Coenzyme A + LPA(18:1(9Z)/0:0); enzyme: Glycerol-3-phosphate acyltransferase 2, mitochondrial (Gpat2)
3. LPA(18:1(9Z)/0:0) + Arachidonyl-CoA => Coenzyme A + PA(18:1(9Z)/20:4(5Z,8Z,11Z,14Z)); enzyme: 1-acylglycerol-3-phosphate O-acyltransferase 1
4. Transport: PA(18:1(9Z)/20:4(5Z,8Z,11Z,14Z)) [Mitochondrial Outer Membrane] => PA(18:1(9Z)/20:4(5Z,8Z,11Z,14Z)) [Mitochondrial Inner Membrane]
5. PA(18:1(9Z)/20:4(5Z,8Z,11Z,14Z)) + Cytidine triphosphate => CDP-DG(18:1(9Z)/20:4(5Z,8Z,11Z,14Z)) + Pyrophosphate; enzyme: Phosphatidate cytidylyltransferase (Cds2); EC 2.7.7.41
6. CDP-DG(18:1(9Z)/20:4(5Z,8Z,11Z,14Z)) + Glycerol 3-phosphate => Cytidine monophosphate + PGP(18:1(9Z)/20:4(5Z,8Z,11Z,14Z)); enzyme: CDP-diacylglycerol--glycerol-3-phosphate 3-phosphatidyltransferase (Pgs1); EC 2.7.8.5
7. Water + PGP(18:1(9Z)/20:4(5Z,8Z,11Z,14Z)) => Phosphate + PG(18:1(9Z)/20:4(5Z,8Z,11Z,14Z)); enzyme: Phosphatidylglycerophosphatase and protein-tyrosine phosphatase 1 (Ptpmt1)
8. CDP-DG(20:4(5Z,8Z,11Z,14Z)/18:1(11Z)) + PG(18:1(9Z)/20:4(5Z,8Z,11Z,14Z)) => Cytidine monophosphate + CL(18:1(9Z)/20:4(5Z,8Z,11Z,14Z)/20:4(5Z,8Z,11Z,14Z)/18:1(11Z)); enzyme: Cardiolipin synthase (CMP-forming) (Crls1)

Linked pathways:
Glycolysis via Dihydroxyacetone phosphate